Pyruvate metabolism in Listeria monocytogenes serotype 4b str. F2365
Subsystem of 265669.9 (emmamglass/PATHGENN), a genome-scale metabolic model of Listeria monocytogenes serotype 4b str. F2365. It holds 13 reactions and 27 genes.
The model file names no subsystems; reactions are grouped by the subsystem or pathway that their identifiers have in BiGG, VMH, KEGG or MetaCyc, so a group may be only a fragment of its pathway.
Identifiers like gsn:YC6258_03385 are KEGG genes, often of other species, which seem to stand in for this genome's matching genes.

1. Glyoxalase Ii, EC 3.1.2.6
   (R)-S-Lactoylglutathione + H2O <-> GSH + D-Lactate + H+  (cytosol)
   Genes: gsn:YC6258_03385 or myg:ASO20_01050 or lmog:BN389_22000 or ttk:TST_0095 or haxi:HAALTHF_35130n or phx:KGNDJEFE_00345 or asul:DFR86_10350 or hals:D7D81_10885

2. (R)-S-Lactoylglutathione methylglyoxal-lyase (isomerizing), EC 4.4.1.5
   (R)-S-Lactoylglutathione <-> 2-Oxopropanal + GSH  (cytosol)
   Genes: cohn:KCTCHS21_57290 or lmf:LMOf2365_1111 or lmon:LMOSLCC2376_1062 or lmf:LMOf2365_0426 or lmf:LMOf2365_2200 or lmf:LMOf2365_1897 or pod:PODO_20160

3. 'malic' enzyme, EC 1.1.1.38, 1.1.1.39
   L-Malate + NAD <-> NADH + CO2 + Pyruvate  (cytosol)
   Genes: lmf:LMOf2365_1944

4. Pyruvate:oxygen 2-oxidoreductase (phosphorylating), EC 1.2.3.3
   O2 + Phosphate + Pyruvate + H+ -> Acetylphosphate + H2O2 + CO2  (cytosol)
   Genes: lmf:LMOf2365_0758

5. Acylphosphatase, EC 3.6.1.7
   H2O + Acetylphosphate -> Phosphate + Acetate + H+  (cytosol)
   Genes: lmo:lmo1381

6. ATP:acetate adenylyltransferase, EC 6.2.1.1
   Acetate + ATP -> Acetyl adenylate + PPi  (cytosol)
   Genes: llm:llmg_0627 or lmf:LMOf2365_2700

7. Acetyl Adenylate:Coa Acetyltransferase, EC 6.2.1.1
   CoA + Acetyl adenylate <-> AMP + Acetyl-CoA + H+  (cytosol)
   Genes: llm:llmg_0627 or lmf:LMOf2365_2700

8. Pyruvate Formate Lyase, EC 2.3.1.54
   CoA + Pyruvate <-> Acetyl-CoA + Formate  (cytosol)
   Genes: lmo:lmo1917 or lmh:LMHCC_1163

9. Acetyl-CoA:propanoate CoA-transferase, EC 2.8.3.1
   Acetyl-CoA + Propionate <-> Acetate + Propionyl-CoA  (cytosol)
   Genes: lmf:LMOf2365_2204

10. NTP:pyruvate O2-phosphotransferase, EC 2.7.1.40
   NTP + Pyruvate <-> NDP + Phosphoenolpyruvate + H+  (cytosol)
   Genes: lmf:LMOf2365_1592

11. L-Lactate Dehydrogenase (Ferricytochrome), EC 1.1.2.3
   2 Cytochrome c3+ + L-Lactate <-> Pyruvate + 2 H+ + 2 Cytochrome c2+  (cytosol)
   Genes: spiu:SPICUR_03650

12. Ppdk, EC 2.7.9.1
   ATP + Phosphate + Pyruvate -> PPi + AMP + Phosphoenolpyruvate + 2 H+  (cytosol)
   Genes: lmf:LMOf2365_1896

13. ATP:pyruvate, water phosphotransferase, EC 2.7.9.2
   H2O + ATP + Pyruvate -> Phosphate + AMP + Phosphoenolpyruvate + 3 H+  (cytosol)
   Genes: lmo:lmo0411